Inorganic Ion Transport and Metabolism in an organism or community that the file does not name
Subsystem of 2025-01-21-gap-filled-all-independent (C-CoMP-STC/GEM-mit1002), a genome-scale metabolic model of an organism or community that the file does not name. It holds 8 reactions and 8 genes.
The model file names no subsystems; reactions are grouped by the subsystem or pathway that their identifiers have in BiGG, VMH, KEGG or MetaCyc, so a group may be only a fragment of its pathway.

- H2O [cytosol] + ATP [cytosol] + Cd2+ [cytosol] → ADP [cytosol] + Phosphate [cytosol] + H+ [cytosol] + Cd2+ [extracellular space]. Cadmium-translocating P-type ATPase (EC 3.6.3.3, 3.6.3.46), encoded by 318_gene and 275_gene.
- H+ [extracellular space] + K+ [extracellular space] ⇌ H+ [cytosol] + K+ [cytosol]. potassium irreversible transport via proton symporter (EC 2.A.37.-.-), encoded by 15_gene.
- H2O [cytosol] + ATP [cytosol] + Phosphate [extracellular space] → ADP [cytosol] + 2 Phosphate [cytosol] + H+ [cytosol]. phosphate-transporting ATPase (EC 7.3.2.1, 3.6.3.27), encoded by 853_gene and 852_gene and 854_gene and 732_gene.
- H2O [cytosol] + ATP [cytosol] + Cu2+ [cytosol] → ADP [cytosol] + Phosphate [cytosol] + Cu2+ [extracellular space] + H+ [cytosol]. Copper-transporting ATPase (EC 3.6.3.-, 3.6.3.4), encoded by 2054_gene and 318_gene and 275_gene.
- H2O [cytosol] + ATP [cytosol] + Hg2+ [cytosol] → ADP [cytosol] + Phosphate [cytosol] + H+ [cytosol] + Hg2+ [extracellular space]. Mercury (Hg+2) ABC transporter (periplasm), encoded by 318_gene and 275_gene.
- H2O [cytosol] + ATP [cytosol] + fe3 [extracellular space] → ADP [cytosol] + Phosphate [cytosol] + H+ [cytosol] + fe3 [cytosol]. ATP phosphohydrolase (ferric-ion-transporting) (EC 3.6.3.30), no gene assigned.
- Enterobactin + fe3 ⇌ Fe-enterochlin in the extracellular space. enterobactin Fe(III) binding (spontaneous), no gene assigned.
- H+ [cytosol] + 2 Cl- [extracellular space] → H+ [extracellular space] + 2 Cl- [cytosol]. Chloride/proton antiport, no gene assigned.

Genes: 318_gene, 275_gene, 15_gene, 853_gene, 852_gene, 854_gene, 732_gene, 2054_gene